Staphylococcus_epidermidis (RamanLab/Metabolic-Modelling-of-the-ISS-Microbiome): One carbon pool by folate
Organism: Staphylococcus epidermidis
8 reactions and 5 genes.
The model file names no subsystems; reactions are grouped by the subsystem or pathway that their identifiers have in BiGG, VMH, KEGG or MetaCyc, so a group may be only a fragment of its pathway.

- NADP + 5-Methyltetrahydrofolate <=> NADPH + H+ + 5-10-Methylenetetrahydrofolate in the cytosol. 5-methyltetrahydrofolate:NADP+ oxidoreductase (EC 1.5.1.20), encoded by SE2381. Rhea 19820; KEGG R01224; MetaNetX MNXR141868, MNXR101752.
- NADP + 5-10-Methylenetetrahydrofolate <=> NADPH + 5-10-Methenyltetrahydrofolate in the cytosol. 5,10-methylenetetrahydrofolate:NADP+ oxidoreductase (EC 1.5.1.5), encoded by SE0761. Rhea 22815; KEGG R01220; MetaNetX MNXR101749, MNXR141865.
- H2O + 5-10-Methenyltetrahydrofolate <=> H+ + 10-Formyltetrahydrofolate in the cytosol. 5,10-Methenyltetrahydrofolate 5-hydrolase(decyclizing) (EC 3.5.4.9), encoded by SE1408 or SE0761. Rhea 23703; KEGG R01655; MetaNetX MNXR101748.
- ATP + Formate + Tetrahydrofolate <=> ADP + Phosphate + 10-Formyltetrahydrofolate in the cytosol. Formate:tetrahydrofolate ligase (ADP-forming) (EC 6.3.4.3), encoded by SE1408. KEGG R00943; MetaNetX MNXR139016.
- NAD + 5-Methyltetrahydrofolate <=> NADH + H+ + 5-10-Methylenetetrahydrofolate in the cytosol. 5-methyltetrahydrofolate:NAD+ oxidoreductase (EC 1.5.1.20), encoded by SE2381. Rhea 19824; KEGG R07168; MetaNetX MNXR142121, MNXR101751.
- ATP + 5-Formyltetrahydrofolate => ADP + Phosphate + 5-10-Methenyltetrahydrofolate in the cytosol. 5-Formyltetrahydrofolate cyclo-ligase (ADP-forming) (EC 6.3.3.2), encoded by SE1236. Rhea 10491; KEGG R02301; MetaNetX MNXR99668.
- NADP + Tetrahydrofolate <=> NADPH + H+ + Dihydrofolate in the cytosol. 5,6,7,8-Tetrahydrofolate:NADP+ oxidoreductase (EC 1.5.1.3), encoded by SE1119. Rhea 15011, 15012; KEGG R00939; MetaNetX MNXR139012.
- NADP + Dihydrofolate <=> NADPH + H+ + Folate in the cytosol. Dihydrofolate:NADP+ oxidoreductase (EC 1.5.1.3), encoded by SE1119. Rhea 31106; KEGG R02236; MetaNetX MNXR97400.